NAD metabolism in Staphylococcus aureus subsp aureus VCU006
Subsystem of AGORA2 Staphylococcus aureus subsp aureus VCU006, a genome-scale metabolic model of Staphylococcus aureus subsp aureus VCU006, version 2.01. It holds 10 reactions and 8 genes.

1. NAD Kinase, EC 2.7.1.23
   ATP + NAD+ -> ADP + H+ + NADP+  (cytosol)
   Genes: SEVCU006_RS09530

2. NAD kinase (dTTP), EC 2.7.1.23
   dTTP + NAD+ -> dTDP + H+ + NADP+  (cytosol)
   Genes: SEVCU006_RS09530

3. Purine-Nucleoside Phosphorylase, EC 2.4.2.-, 2.4.2.1
   phosphate + N-Ribosylnicotinamide <-> H+ + Nicotinamide + alpha-D-Ribose 1-phosphate  (cytosol)
   Genes: SEVCU006_RS03740 or SEVCU006_RS07110

4. nicotinamidase, EC 3.5.1.19
   H2O + Nicotinamide -> Nicotinate + Ammonium  (cytosol)
   Genes: SEVCU006_RS03620

5. NAPRTase, EC 2.4.2.11
   H+ + Nicotinate + 5-Phospho-alpha-D-ribose 1-diphosphate -> Nicotinate D-ribonucleotide + Diphosphate  (cytosol)
   Genes: SEVCU006_RS03590

6. Nicotinate-Nucleotide Adenylyltransferase, EC 2.7.7.1, 2.7.7.18
   ATP + H+ + Nicotinate D-ribonucleotide -> Deamino-NAD+ + Diphosphate  (cytosol)
   Genes: 904313.3.1323_4.peg

7. NAD synthase (nh3), EC 6.3.1.5, 6.3.5.1
   ATP + Deamino-NAD+ + Ammonium -> AMP + H+ + NAD+ + Diphosphate  (cytosol)
   Genes: 904313.3.57.peg

8. Nicotinate-nucleotide dimethylbenzimidazole phosphoribosyltransferase, EC 2.4.2.21
   5,6-Dimethylbenzimidazole + Nicotinate D-ribonucleotide -> N1-(5-Phospho-alpha-D-ribosyl)-5,6-dimethylbenzimidazole + H+ + Nicotinate  (cytosol)

9. nucleotide phosphatase, EC 2.4.2.1
   H+ + Nicotinate + alpha-D-Ribose 1-phosphate <-> Nicotinate D-ribonucleoside + phosphate  (cytosol)
   Genes: SEVCU006_RS03740 or SEVCU006_RS07110

10. Nicotinate D-Ribonucleotide Phosphohydrolase, EC 3.1.3.-, 3.1.3.5
   H2O + Nicotinate D-ribonucleotide -> Nicotinate D-ribonucleoside + phosphate  (cytosol)
   Genes: SEVCU006_RS06850